Phenylobacterium-zucineum (paromita98/RECONSTRUCTION-OF-GENOME-SCALE-METABOLIC-MODEL): C4 photosynthetic carbon assimilation cycle, NADP-ME type
Organism: Phenylobacterium zucineum
5 reactions and 8 genes.

1. carbonate hydro-lyase (carbon-dioxide-forming), EC 4.2.1.1
   H+ + H2CO3 <-> CO2 + H2O  (cytosol)
   Genes: NC_011144_1_2007432_2006074 and NC_011144_1_2012427_2011465 and NC_011144_1_2018120_2016936
   KEGG R00132, R10092; MetaNetX MNXR100482

2. (S)-Malate:NADP+ oxidoreductase(oxaloacetate-decarboxylating), EC 1.1.1.40
   NADP + L-Malate -> CO2 + Pyruvate + NADPH  (cytosol)
   Genes: NC_011144_1_3871531_3870332
   KEGG R00216; MetaNetX MNXR101443

3. ATP:pyruvate,phosphate phosphotransferase, EC 2.7.9.1
   Pyruvate + ATP + Phosphate -> 2 H+ + AMP + PPi + Phosphoenolpyruvate  (cytosol)
   Genes: NC_011144_1_1548491_1551094
   KEGG R00206; MetaNetX MNXR103107

4. phosphate:oxaloacetate carboxy-lyase (adding phosphate;phosphoenolpyruvate-forming), EC 4.1.1.31
   CO2 + H2O + Phosphoenolpyruvate -> H+ + Phosphate + Oxaloacetate  (cytosol)
   Genes: NC_011143_1_104221_106860 or NC_011144_1_1323827_1326484
   KEGG R00345; MetaNetX MNXR103096

5. oxaloacetate carboxy-lyase (pyruvate-forming), EC 1.1.1.40
   H+ + Oxaloacetate -> CO2 + Pyruvate  (cytosol)
   Genes: NC_011144_1_3684055_3683492 or NC_011144_1_3871531_3870332
   KEGG R00217; MetaNetX MNXR102097